One subsystem of Lreu_LR8 (Lactobacillus_reuteri_MM41A_GEM), a genome-scale metabolic model of Limosilactobacillus reuteri: 3 reactions and 4 genes.
The model file names no subsystems; reactions are grouped by the subsystem or pathway that their identifiers have in BiGG, VMH, KEGG or MetaCyc, so a group may be only a fragment of its pathway.

1. Cob(II)yrinate a,c diamide <=> Cob(I)yrinate a,c diamide
   2 Cob(II)yrinate a,c diamide + NADH -> 2 Cob(I)yrinate a,c diamide + H+ + NAD+  (cytosol)
   Genes: DKZ34_03635

2. Cob(I)yrinate a,c diamide <=>  Adenosyl cobyrinate a,c diamide
   ATP + Cob(I)yrinate a,c diamide + H2O -> Adenosyl cobyrinate diamide + Phosphate + Diphosphate  (cytosol)
   Genes: DKZ34_03690 or DKZ34_03630

3. Adenosyl cobyrinate a,c diamide  <=> Adenosyl cobyrinate hexaamide
   Adenosyl cobyrinate diamide + 4 ATP + 4 L-Glutamine + 4 H2O -> adenosyl-cobyric acid + 4 ADP + 4 L-Glutamate + 4 H+ + 4 Phosphate  (cytosol)
   Genes: DKZ34_03535

Subsystem: Porphyrin and chlorophyll metabolism